Phospholipid Biosynthesis CL(16:1(9Z)/18:1(9Z)/17:0cycw7/17:0cycw7) (SMP0121916, PW123224)

Organism: Pseudomonas aeruginosa
Category: Metabolite Pathway / Metabolic
Propagated by homology from SMP0001606

Summary:
Phospholipids are membrane components in P. aeruginosa. All phospholipids contain sn-glycerol-3-phosphate esterified with fatty acids at the sn-1 and sn-2 positions. The reaction starts from a glycerone phosphate (dihydroxyacetone phosphate) produced in glycolysis. The glycerone phosphate is transformed into an sn-glycerol 3-phosphate (glycerol 3 phosphate) by NADPH-driven glycerol-3-phosphate dehydrogenase. sn-Glycerol 3-phosphate is transformed to a 1-acyl-sn-glycerol 3-phosphate (lysophosphatidic acid). This can be achieved by an sn-glycerol-3-phosphate acyltransferase that interacts either with a long-chain acyl-CoA or with an acyl-[acp]. The 1-acyl-sn-glycerol 3-phosphate is transformed into a 1,2-diacyl-sn-glycerol 3-phosphate (phosphatidic acid) through a 1-acylglycerol-3-phosphate O-acyltransferase. This compound is then converted into a CPD-diacylglycerol through a CTP phosphatidate cytididyltransferase. CPD-diacylglycerol can be transformed either into an L-1-phosphatidylserine or an L-1-phosphatidylglycerol-phosphate through a phosphatidylserine synthase or a phosphatidylglycerophosphate synthase, respectively. The L-1-phosphatidylserine transforms into L-1-phosphatidylethanolamine through a phosphatidylserine decarboxylase. On the other hand, L-1-phosphatidylglycerol-phosphate gets transformed into an L-1-phosphatidyl-glycerol through a phosphatidylglycerophosphatase. These 2 products combine to produce a cardiolipin and an ethanolamine. The L-1 phosphatidyl-glycerol can also interact with cardiolipin synthase resulting in a glycerol and a cardiolipin.

Steps:
1. Dihydroxyacetone phosphate + Hydrogen Ion + NADPH => NADP + Glycerol 3-phosphate; catalysed by glycerol-3-phosphate dehydrogenase (aerobic); EC 1.1.1.94
2. Palmitoleyl-CoA + Glycerol 3-phosphate => Coenzyme A + LPA(16:1(9Z)/0:0); catalysed by Glycerol-3-phosphate acyltransferase (plsB)
3. LPA(16:1(9Z)/0:0) + Oleoyl-CoA => Coenzyme A + PA(16:1(9Z)/18:1(9Z))
4. PA(16:1(9Z)/18:1(9Z)) + Cytidine triphosphate + Hydrogen Ion => Pyrophosphate + CDP-DG(16:1(9Z)/18:1(9Z))
5. L-Serine + CDP-DG(16:1(9Z)/18:1(9Z)) => Cytidine monophosphate + PS(16:1(9Z)/18:1(9Z)) + Hydrogen Ion
6. PS(16:1(9Z)/18:1(9Z)) + Hydrogen Ion => Carbon dioxide + PE(16:1(9Z)/18:1(9Z)); catalysed by Phosphatidylserine decarboxylase proenzyme (psd)
7. LPA(16:1(9Z)/0:0) + acyl-[acp] => PA(16:1(9Z)/18:1(9Z)) + a holo-[acyl-carrier protein]; EC 2.3.1.51
8. acyl-[acp] + Glycerol 3-phosphate => a holo-[acyl-carrier protein] + LPA(16:1(9Z)/0:0); catalysed by Glycerol-3-phosphate acyltransferase (plsB); EC 2.3.1.15
9. CDP-DG(17:0cycw7/17:0cycw7) + Glycerol 3-phosphate => Cytidine monophosphate + Hydrogen Ion + PGP(17:0cycw7/17:0cycw7); EC 2.7.8.5
10. Water + PGP(17:0cycw7/17:0cycw7) => PG(17:0cycw7/17:0cycw7) + Phosphate; catalysed by phosphatidylglycerophosphatase
11. PG(16:1(9Z)/18:1(9Z)) + PG(17:0cycw7/17:0cycw7) => Glycerol + CL(16:1(9Z)/18:1(9Z)/17:0cycw7/17:0cycw7); catalysed by cardiolipin synthase (clsA); EC 2.7.8.-
12. PG(17:0cycw7/17:0cycw7) + PE(16:1(9Z)/18:1(9Z)) => Ethanolamine + CL(16:1(9Z)/18:1(9Z)/17:0cycw7/17:0cycw7)

Linked pathways:
Glycolysis and Pyruvate Dehydrogenase (SMP0000807) via Dihydroxyacetone phosphate

Proteins:
Cardiolipin synthase A (clsA, B7V5T6); acyl-[acp]; Phosphatidylserine decarboxylase proenzyme (psd, A6VD70); Glycerol-3-phosphate acyltransferase (plsB, B7V2U0)

Metabolites:
CDP-DG(16:1(9Z)/18:1(9Z)); CDP-DG(17:0cycw7/17:0cycw7); CL(16:1(9Z)/18:1(9Z)/17:0cycw7/17:0cycw7); Carbon dioxide; Coenzyme A; Cytidine monophosphate; Cytidine triphosphate; Dihydroxyacetone phosphate; Ethanolamine; Glycerol; Glycerol 3-phosphate; Hydrogen Ion; L-Serine; LPA(16:1(9Z)/0:0); NADP; NADPH; Oleoyl-CoA; PA(16:1(9Z)/18:1(9Z)); PE(16:1(9Z)/18:1(9Z)); PG(16:1(9Z)/18:1(9Z)); PG(17:0cycw7/17:0cycw7); PGP(17:0cycw7/17:0cycw7); PS(16:1(9Z)/18:1(9Z)); Palmitoleyl-CoA; Phosphate; Pyrophosphate; Water; a holo-[acyl-carrier protein]

References:
PMID 17038190, PMID 28767643, PMID 8654980, PMID 10984043, PMID 19047519